# De Novo Triacylglycerol Biosynthesis TG(21:0/18:0/i-19:0) (SMP0102239, PW103279)

Organism: Mus musculus
Category: Metabolic

## Description
A triglyceride (TG, triacylglycerol, TAG, or triacylglyceride) is an ester derived from glycerol and three fatty acids. Triglycerides are the main constituents of body fat in humans and other animals, as well as vegetable fat. They are also present in the blood to enable the bidirectional transference of adipose fat and blood glucose from the liver, and are a major component of human skin oils (Wikipedia). De novo biosynthesis of triglycerides is also known as the phosphatidic acid pathway, and it is mainly associated with the liver and adipose tissue. All membrane-localized enzymes are coloured dark green in the image. First, dihydroxyacetone phosphate (or glycerone phosphate) from glycolysis is used by the cytosolic enzyme glycerol-3-phosphate dehydrogenase [NAD(+)] to synthesize sn-glycerol 3-phosphate. Second, the mitochondrial outer membrane enzyme glycerol-3-phosphate acyltransferase esterifies an acyl-group to the sn-1 position of sn-glycerol 3-phosphate to form 1-acyl-sn-glycerol 3-phosphate (lysophosphatidic acid or LPA). The next three steps are localized to the endoplasmic reticulum membrane. The enzyme 1-acyl-sn-glycerol-3-phosphate acyltransferase converts LPA into phosphatidic acid (1,2-diacyl-sn-glycerol 3-phosphate) by esterifying an acyl-group to the sn-2 position of the glycerol backbone. Next, magnesium-dependent phosphatidate phosphatase catalyzes the conversion of phosphatidic acid into diacylglycerol. Last, the enzyme diacylglycerol O-acyltransferase synthesizes triacylglycerol from diacylglycerol and a fatty acyl-CoA.

## Proteins
Diacylglycerol O-acyltransferase 1 (Dgat1, Q9Z2A7); Glycerol-3-phosphate acyltransferase 1, mitochondrial (Gpam, Q61586); Phosphatidate phosphatase LPIN1 (Lpin1, Q91ZP3); 1-acyl-sn-glycerol-3-phosphate acyltransferase beta (Agpat2, Q8K3K7); Glycerol-3-phosphate dehydrogenase [NAD(+)], cytoplasmic (Gpd1, P13707)

## Metabolites
Coenzyme A; DG(21:0/18:0/0:0); Dihydroxyacetone phosphate; Glycerol 3-phosphate; Heneicosanoyl-CoA; Hydrogen Ion; Isononadecanoyl-CoA; LPA(21:0/0:0); NAD; NADH; PA(21:0/18:0); Phosphate; Stearoyl-CoA; TG(21:0/18:0/i-19:0); Water

## Reactions
1. NADH + Dihydroxyacetone phosphate + Hydrogen Ion => NAD + Glycerol 3-phosphate; catalysed by Glycerol-3-phosphate dehydrogenase [NAD(+)], cytoplasmic (Gpd1)
2. Heneicosanoyl-CoA + Glycerol 3-phosphate => Coenzyme A + LPA(21:0/0:0); catalysed by Glycerol-3-phosphate acyltransferase 1, mitochondrial (Gpam)
3. Transport: LPA(21:0/0:0) [Mitochondrial Outer Membrane] => LPA(21:0/0:0) [Endoplasmic Reticulum Membrane]
4. Stearoyl-CoA + LPA(21:0/0:0) => Coenzyme A + PA(21:0/18:0); catalysed by 1-acyl-sn-glycerol-3-phosphate acyltransferase beta (Agpat2)
5. Water + PA(21:0/18:0) => DG(21:0/18:0/0:0) + Phosphate; catalysed by Phosphatidate phosphatase LPIN1 (Lpin1)
6. DG(21:0/18:0/0:0) + Isononadecanoyl-CoA => Coenzyme A + TG(21:0/18:0/i-19:0); catalysed by Diacylglycerol O-acyltransferase 1 (Dgat1)

## Linked pathways
Glycolysis via Dihydroxyacetone phosphate